AGORA2 Staphylococcus aureus M0831: Phenylalanine metabolism
Organism: Staphylococcus aureus M0831
11 reactions and 11 genes.

1. 3-deoxy-D-arabino-heptulosonate 7-phosphate synthetase (DDPA), EC 4.1.2.15
   D-Erythrose 4-phosphate + H2O + Phosphoenolpyruvate → 2-Dehydro-3-deoxy-D-arabino-heptonate 7-phosphate + phosphate  (cytosol)
   Genes: unknown gene and B464_RS10265 and unknown gene

2. 3-dehydroquinate synthase (DHQS), EC 4.2.3.4
   2-Dehydro-3-deoxy-D-arabino-heptonate 7-phosphate → 3-Dehydroquinate + phosphate  (cytosol)
   Genes: B464_RS08545

3. 3-dehydroquinate dehydratase, irreversible (DHQTi), EC 4.2.1.10
   3-Dehydroquinate → 3-Dehydroshikimate + H2O  (cytosol)
   Genes: B464_RS04960

4. shikimate dehydrogenase (SHK3Dr), EC 1.1.1.25
   3-Dehydroshikimate + H+ + NADPH ⇌ NADP+ + Shikimate  (cytosol)
   Genes: B464_RS09550

5. shikimate kinase (SHKK), EC 2.7.1.71
   ATP + Shikimate → ADP + H+ + Shikimate 5-phosphate  (cytosol)
   Genes: 1213728.3.1123_1.peg

6. 3-phosphoshikimate 1-carboxyvinyltransferase (PSCVT), EC 2.5.1.19
   Phosphoenolpyruvate + Shikimate 5-phosphate ⇌ 5-O-(1-Carboxyvinyl)-3-phosphoshikimate + phosphate  (cytosol)
   Genes: 1213728.3.982_6.peg

7. chorismate synthase (CHORS), EC 4.2.3.5
   5-O-(1-Carboxyvinyl)-3-phosphoshikimate → chorismate + phosphate  (cytosol)
   Genes: 1213728.3.984_9.peg

8. chorismate mutase (CHORM), EC 5.4.99.5
   chorismate → Prephenate  (cytosol)
   Genes: 1213728.3.1312_10.peg

9. L-arogenate:2-oxoglutarate aminotransferase (LARGNAT), EC 2.6.1.57
   L-Arogenate + Oxaloacetate ⇌ L-aspartate + Prephenate  (cytosol)
   Genes: 1213728.3.1513_21.peg or 1213728.3.218_17.peg

10. prephenate dehydratase (PPNDH), EC 4.2.1.51
   H+ + Prephenate → CO2 + H2O + keto-phenylpyruvate  (cytosol)
   Genes: 1213728.3.1492_13.peg

11. Phenylalanine Transaminase (PHETA1), EC 2.6.1.1, 2.6.1.42, 2.6.1.5, 2.6.1.57, 2.6.1.58, 2.6.1.9
   2-Oxoglutarate + L-phenylalanine ⇌ L-glutamate + keto-phenylpyruvate  (cytosol)
   Genes: 1213728.3.1513_21.peg or 1213728.3.218_17.peg